Inositol phosphate metabolism in Natranaerobius thermophilus (strain ATCC BAA-1301 / DSM 18059 / JW/NM-WN-LF)
Subsystem of Path2Models BMID000000140598, a genome-scale metabolic model of Natranaerobius thermophilus (strain ATCC BAA-1301 / DSM 18059 / JW/NM-WN-LF). It holds 2 reactions and 3 genes.
The model assigns no subsystems; reactions are grouped by the KEGG pathway of their KEGG reaction, so a group may be only a fragment of its pathway. Arrows are two-way because the pipeline did not curate directions.

reaction | equation | compartment | EC | gene rule | PMID
MNXR5115_i: D-glyceraldehyde-3-phosphate aldose-ketose-isomerase | glycerone phosphate <-> D-glyceraldehyde 3-phosphate | intracellular | 5.3.1.1 | Nther_2017 or MetaCyc_GHRL_2076_MONOMER | -
MNXR6331_i: myo-inositol-hexakisphosphate 4-phosphohydrolase | H2O + 1D-myo-inositol hexakisphosphate <-> 1D-myo-inositol 1,2,3,5,6-pentakisphosphate(10-) + phosphate | intracellular | 3.1.3.26, 3.1.3.62 | MetaCyc_GHRL_2705_MONOMER | -